One subsystem of AGORA2 Escherichia coli 10 0821, a genome-scale metabolic model of Escherichia coli 10 0821, version 2.01: 9 reactions and 19 genes.

1. N-acetylglutamate synthase, EC 2.3.1.1
   Acetyl-CoA + L-glutamate → N-acetyl-L-glutamate(2-) + CoA + H+  (cytosol)
   Genes: 1005469.3.3563_1.peg

2. Acetylornithine deacetylase, reversible, EC 3.5.1.14, 3.5.1.16
   N(2)-acetyl-L-ornithine + H2O ⇌ Acetate + Ornithine  (cytosol)
   Genes: 1005469.3.1940.peg or 1005469.3.2400_10.peg or 1005469.3.3392.peg or 1005469.3.4057.peg

3. Glycine Amidinotransferase, Cytosolic, EC 2.1.4.1
   L-arginine + Glycine ⇌ guanidinoacetic acid + Ornithine  (cytosol)
   Genes: BD73_RS22470 or BD73_RS18205 or BD73_RS23305 or BD73_RS09185

4. ornithine carbamoyltransferase, EC 2.1.3.3
   Carbamoyl phosphate + Ornithine ⇌ L-citrulline + H+ + phosphate  (cytosol)
   Genes: 1005469.3.5062_21.peg

5. Ornithine Decarboxylase, EC 4.1.1.17
   H+ + Ornithine → CO2 + Putrescine  (cytosol)
   Genes: (WP_000839815.1 or WP_001292415.1 or BD73_RS19010 or BD73_RS06745) or (BD73_RS07435 or WP_001120698.1)

6. Spermidine Synthase, EC 2.5.1.16
   S-Adenosylmethioninamine + Putrescine → 5-Methylthioadenosine + H+ + Spermidine  (cytosol)
   Genes: BD73_RS21925

7. N-acetyl-g-glutamyl-phosphate reductase, EC 1.2.1.38
   2-acetamido-5-oxopentanoate + NADP+ + phosphate ⇌ N-acetyl-L-gamma-glutamyl phosphate(3-) + H+ + NADPH  (cytosol)
   Genes: 1005469.3.53.peg

8. L-Glutamate 5-Semialdehyde Dehydratase (Spontaneous)
   L-Glutamate 5-semialdehyde → 1-Pyrroline-5-carboxylate + H2O + H+  (cytosol)

9. L-Glutamine:Pyruvate Aminotransferase, EC 2.6.1.15
   L-glutamine + Pyruvate → 2-oxoglutaramate + L-alanine  (cytosol)
   Genes: WP_000069223.1

Genes: 1005469.3.3563_1.peg, 1005469.3.1940.peg, 1005469.3.2400_10.peg, 1005469.3.3392.peg, 1005469.3.4057.peg, 1005469.3.53.peg, BD73_RS22470, BD73_RS18205, BD73_RS23305, BD73_RS09185, 1005469.3.5062_21.peg, WP_000839815.1, WP_001292415.1, BD73_RS19010, BD73_RS06745, BD73_RS07435, WP_001120698.1, BD73_RS21925, WP_000069223.1

Subsystem: Urea cycle